Valine, leucine, and isoleucine metabolism in an organism or community that the file does not name
Subsystem of CL_bin_2_pep (JianfengLiu1/Biohydrogen_GEMs_iMeta), a genome-scale metabolic model of an organism or community that the file does not name. It holds 16 reactions and 10 genes.
The model file names no subsystems; reactions are grouped by the subsystem or pathway that their identifiers have in BiGG, VMH, KEGG or MetaCyc, so a group may be only a fragment of its pathway.

1. Acetolactate synthase (ACLS), EC 2.2.1.6
   H+ + 2 Pyruvate → (S)-2-Acetolactate + CO2  (cytosol)
   Genes: CL_bin_2_GM000204 or CL_bin_2_GM001046 or CL_bin_2_GM001375 or (CL_bin_2_GM000204 and CL_bin_2_GM001046) or (CL_bin_2_GM000204 and CL_bin_2_GM001375)

2. Ketol-acid reductoisomerase (2,3-dihydroxy-3-methylbutanoate) (KARA1), EC 1.1.1.383, 1.1.1.86
   (R)-2,3-Dihydroxy-3-methylbutanoate + NADP+ ⇌ (S)-2-Acetolactate + H+ + NADPH  (cytosol)

3. Dihydroxy-acid dehydratase (2,3-dihydroxy-3-methylbutanoate) (DHAD1), EC 4.2.1.9
   (R)-2,3-Dihydroxy-3-methylbutanoate → 3-Methyl-2-oxobutanoate + H2O  (cytosol)
   Genes: CL_bin_2_GM000990 or CL_bin_2_GM000991

4. 2-isopropylmalate synthase (IPPS), EC 2.3.3.13
   3-Methyl-2-oxobutanoate + Acetyl-CoA + H2O → 3-Carboxy-3-hydroxy-4-methylpentanoate + CoA + H+  (cytosol)

5. 2-isopropylmalate hydratase (IPPMIb), EC 4.2.1.33
   2-Isopropylmaleate + H2O ⇌ 3-Carboxy-3-hydroxy-4-methylpentanoate  (cytosol)
   Genes: CL_bin_2_GM000117 or CL_bin_2_GM000177

6. Valine transaminase (VALTA), EC 2.6.1.42, 2.6.1.6
   2-Oxoglutarate + L-Valine ⇌ 3-Methyl-2-oxobutanoate + L-Glutamate  (cytosol)
   Genes: CL_bin_2_GM000992

7. Isoleucine transaminase (ILETA), EC 2.6.1.42
   2-Oxoglutarate + L-Isoleucine ⇌ (S)-3-Methyl-2-oxopentanoate + L-Glutamate  (cytosol)
   Genes: CL_bin_2_GM000992

8. Leucine transaminase (LEUTA), EC 2.6.1.42, 2.6.1.6, 2.6.1.67
   2-Oxoglutarate + L-Leucine ⇌ 4-Methyl-2-oxopentanoate + L-Glutamate  (cytosol)
   Genes: CL_bin_2_GM000992

9. 3-isopropylmalate dehydrogenase (IPMD), EC 1.1.1.85
   3-Carboxy-2-hydroxy-4-methylpentanoate + NAD+ → 3-Carboxy-4-methyl-2-oxopentanoate + H+ + NADH  (cytosol)

10. 2-Oxo-4-methyl-3-carboxypentanoate decarboxylation (OMCDC), EC 1.1.1.85
   3-Carboxy-4-methyl-2-oxopentanoate + H+ → 4-Methyl-2-oxopentanoate + CO2  (cytosol)
   Genes: none (spontaneous)

11. 3-isopropylmalate dehydratase (IPPMIa), EC 4.2.1.33
   3-Carboxy-2-hydroxy-4-methylpentanoate ⇌ 2-Isopropylmaleate + H2O  (cytosol)
   Genes: CL_bin_2_GM000117 or CL_bin_2_GM000177

12. MB2CFO
   FAD + 2-methylbutanoyl-CoA → Trans-2-Methylbut-2-enoyl-CoA + FADH2 + 4 H+  (cytosol)
   Genes: CL_bin_2_GM001642

13. L-threonine deaminase (THRD_L), EC 4.3.1.19
   L-Threonine → 2-Oxobutanoate + Ammonium  (cytosol)
   Genes: CL_bin_2_GM000618

14. 2-aceto-2-hydroxybutanoate synthase (ACHBS), EC 2.2.1.6
   2-Oxobutanoate + H+ + Pyruvate → (S)-2-Aceto-2-hydroxybutanoate + CO2  (cytosol)
   Genes: CL_bin_2_GM000204 or CL_bin_2_GM001046 or CL_bin_2_GM001375 or (CL_bin_2_GM000204 and CL_bin_2_GM001046) or (CL_bin_2_GM000204 and CL_bin_2_GM001375)

15. Ketol-acid reductoisomerase (2-Acetolactate) (KARA2), EC 1.1.1.86
   (S)-2-Aceto-2-hydroxybutanoate + H+ + NADPH ⇌ (R)-2,3-Dihydroxy-3-methylpentanoate + NADP+  (cytosol)

16. Dihydroxy-acid dehydratase (2,3-dihydroxy-3-methylpentanoate) (DHAD2), EC 4.2.1.9
   (R)-2,3-Dihydroxy-3-methylpentanoate → (S)-3-Methyl-2-oxopentanoate + H2O  (cytosol)
   Genes: CL_bin_2_GM000990 or CL_bin_2_GM000991